Reactions with no subsystem in an organism or community that the file does not name
Subsystem of model_spneumoniaeR6 (BioSystemsUM/BioISO), a genome-scale metabolic model of an organism or community that the file does not name. It holds 21 reactions and 21 genes.

- alpha-D-Glucosamine 1-phosphate ⇌ D-Glucosamine 6-phosphate in the cytoplasmic. alpha-D-Glucosamine1-phosphate<=>D-Glucosamine6-phosphate (EC 5.4.2.10), encoded by glmM.
- H2O + D-Glucosamine 6-phosphate → beta-D-Fructose 6-phosphate + NH3 in the cytoplasmic. D-Glucosamine6-phosphate+H2O=>beta-D-Fructose6-phosphate+NH3 (EC 3.5.99.6), encoded by nagB.
- H2O + 3-Phospho-D-glyceroyl phosphate → Orthophosphate + 3-Phospho-D-glycerate in the cytoplasmic. 3-Phospho-D-glyceroylphosphate+H2O=>3-Phospho-D-glycerate+Orthophosphate (EC 3.6.1.7), encoded by acyP.
- H2O + Diphosphate → 2 Orthophosphate in the cytoplasmic. Diphosphate+H2O=>2Orthophosphate (EC 3.6.1.1), encoded by ppaC.
- Thiamine + ATP → AMP + Thiamin diphosphate in the cytoplasmic. ATP+Thiamine=>AMP+Thiamindiphosphate (EC 2.7.6.2), encoded by spr1796.
- Thiamin diphosphate + Sedoheptulose 7-phosphate ⇌ alpha,beta-Dihydroxyethyl-TPP + H+ + D-Ribose 5-phosphate in the cytoplasmic. Sedoheptulose7-phosphate+Thiamindiphosphate<=>alpha,beta-Dihydroxyethyl-TPP+D-Ribose5-phosphate+H+ (EC 2.2.1.1), encoded by tktA or tktN or tktC.
- D-Xylulose 5-phosphate + Thiamin diphosphate → alpha,beta-Dihydroxyethyl-TPP + H+ + D-Glyceraldehyde 3-phosphate in the cytoplasmic. D-Xylulose5-phosphate+Thiamindiphosphate=>alpha,beta-Dihydroxyethyl-TPP+D-Glyceraldehyde3-phosphate+H+ (EC 2.2.1.1, 2.2.1.3), encoded by tktA or tktC or tktN.
- 2 NADH + Oxygen + 2 H+ → 2 H2O + 2 NAD+ in the cytoplasmic. O2+2NADH+2H+=>2H2O+2NAD+ (EC 1.6.99.3), encoded by nrd or nox.
- 2-Oxoglutarate + CoA + NAD+ → NADH + H+ + Succinyl-CoA + CO2 in the cytoplasmic. 2-Oxoglutarate+CoA+NAD+=>Succinyl-CoA+CO2+NADH+H+ (EC 1.2.4.2, 1.8.1.4, 2.3.1.61), encoded by acoL.
- H+ + HCO3- ⇌ H2O + CO2 in the cytoplasmic. HCO3-+H+<=>CO2+H2O (EC 4.2.1.1), encoded by spr0026.
- Orthophosphate + Propanoyl-CoA → CoA + Propanoyl phosphate in the cytoplasmic. Propanoyl-CoA+Orthophosphate=>Propanoylphosphate+CoA (EC 2.3.1.8), encoded by pta.
- H2O + N-Acetyl-D-glucosamine 6-phosphate → D-Glucosamine 6-phosphate + Acetate in the cytoplasmic. N-Acetyl-D-glucosamine6-phosphate+H2O=>D-Glucosamine6-phosphate+Acetate (EC 3.5.1.25), encoded by nagA.
- H2O + Dehydroalanine ⇌ NH3 + Pyruvate in the cytoplasmic. Dehydroalanine+H2O<=>Pyruvate+NH3 (EC 4.3.1.17), encoded by sdaB or sdaA.
- CoA + Pyruvate + NAD+ → NADH + H+ + Acetyl-CoA + CO2 in the cytoplasmic. Pyruvate+CoA+NAD+=>Acetyl-CoA+CO2+NADH+H+ (EC 1.2.4.1, 1.8.1.4, 2.3.1.12), encoded by acoC or acoL.
- Acetyl-CoA + alpha-D-Glucosamine 1-phosphate → CoA + N-Acetyl-alpha-D-glucosamine 1-phosphate in the cytoplasmic. Acetyl-CoA+alpha-D-Glucosamine1-phosphate=>CoA+N-Acetyl-alpha-D-glucosamine1-phosphate (EC 2.3.1.157), encoded by glmU.
- N-Acetyl-alpha-D-glucosamine 1-phosphate + UTP ⇌ UDP-N-acetyl-alpha-D-glucosamine + Diphosphate in the cytoplasmic. UTP+N-Acetyl-alpha-D-glucosamine1-phosphate<=>Diphosphate+UDP-N-acetyl-alpha-D-glucosamine (EC 2.7.7.23), encoded by glmU.
- UDP-N-acetyl-alpha-D-glucosamine ⇌ UDP-N-acetyl-D-galactosamine in the cytoplasmic. UDP-N-acetyl-alpha-D-glucosamine<=>UDP-N-acetyl-D-galactosamine (EC 5.1.3.2, 5.1.3.7), encoded by galE or galE.
- L-Lysine → Cadaverine + CO2 in the cytoplasmic. L-Lysine=>Cadaverine+CO2 (EC 4.1.1.18), encoded by cad.
- H2O + Adenosine 3',5'-bisphosphate → AMP + Orthophosphate in the cytoplasmic. Adenosine3',5'-bisphosphate+H2O=>AMP+Orthophosphate (EC 3.1.3.7), no gene assigned.
- D-Ribulose 5-phosphate + H+ + NADPH → NADP+ + D-Ribitol 5-phosphate in the cytoplasmic. D-Ribulose5-phosphate+NADPH+H+=>D-Ribitol5-phosphate+NADP+ (EC 1.1.1.137), encoded by spr1148.
- NADH + D-Ribulose 5-phosphate + H+ → D-Ribitol 5-phosphate + NAD+ in the cytoplasmic. D-Ribulose5-phosphate+NADH+H+=>D-Ribitol5-phosphate+NAD+ (EC 1.1.1.137), encoded by spr1148.